AGORA2 Escherichia coli 3431, a genome-scale metabolic model of Escherichia coli 3431: subsystems with one or two reactions

Zeatin biosynthesis
- ATP + Dimethylallyl diphosphate + H+ ⇌ Isopentenyladenosine-5-triphosphate + Diphosphate in the cytosol. 2-Isopentenyl-diphosphate:ATP delta2-isopentenyltransferase, encoded by WP_000764724.1 or WP_001043257.1 or EC3431_RS11205.
- ADP + Dimethylallyl diphosphate + H+ ⇌ Isopnetenyladenosine-5-diphosphate + Diphosphate in the cytosol. 2-Isopentenyl-diphosphate:ADP delta2-isopentenyltransferase, encoded by WP_000764724.1 or EC3431_RS11205 or WP_001043257.1.

Toluene degradation
- (Hydroxymethylphenyl)succinyl-CoA + NAD+ ⇌ Benzoylsuccinyl-CoA + H+ + NADH in the cytosol. (3S)-3-Hydroxyacyl-CoA:NAD+ oxidoreductase, encoded by EC3431_RS18175 or EC3431_RS04510.
- 4-Methylmuconolactone ⇌ 3-Methylmuconolactone in the cytosol. 4-Carboxymethyl-4-methylbut-2-en-1,4-olide methylmutase, encoded by WP_001295318.1.

Carbon fixation pathways in prokaryotes
- 3-hydroxypropanoyl-CoA(4-) ⇌ H2O + acryloyl-CoA(4-) in the cytosol. 3-Hydroxypropionyl-CoA hydro-lyase, encoded by (EC3431_RS18175 or EC3431_RS04510) or (EC3431_RS0124630 or WP_001069467.1).

Glycine, serine and threonine metabolism
- 2-Aminobut-2-enoate + H2O ⇌ 2-Oxobutanoate + Ammonium in the cytosol. 2-Aminobut-2-enoate aminohydrolase (spontaneous), encoded by EC3431_RS14560.

Ether lipid metabolism
- Acyl coenzyme A + 1-Alkenylglycerophosphocholine ⇌ Choline plasmalogen + CoA + H+ in the cytosol. Acyl-CoA:1-O-alk-1-enyl-glycero-3-phosphocholine 2-O-acyltransferase, encoded by WP_001213802.1.

Atrazine degradation
- Biuret + H2O ⇌ Allophanate + Ammonium in the cytosol. biuret amidohydrolase, encoded by EC3431_RS10725 or WP_000114984.1.
- Biuret + H2O + H+ ⇌ CO2 + Ammonium + Urea in the cytosol. Biuret amidohydrolase, encoded by WP_000114984.1 or EC3431_RS10725.

Transport, extracellular
- Benzamide [extracellular space] ⇌ Benzamide [periplasm]. Benzamide diffusion extracellular to periplasm, no gene assigned.

C5-branched dibasic acid metabolism
- (3S)-Citryl-CoA ⇌ Acetyl-CoA + H+ + Oxaloacetate in the cytosol. (3S)-citryl-CoA oxaloacetate-lyase (acetyl-CoA-forming), encoded by EC3431_RS15905.

Oxidative phosphorylation
- 2 Ferrocytochrome C + Hydrogen peroxide + 2 H+ → 2 Ferricytochrome c + 2 H2O in the cytosol. Cytochrome c peroxidase (EC 1.11.1.5), encoded by WP_000784827.1.
- H2O + Diphosphate → H+ + 2 phosphate in the cytosol. Inorganic Diphosphatase (EC 3.6.1.1), encoded by WP_000055069.1 or EC3431_RS12290.

Biosynthesis of siderophore group nonribosomal peptides
- H2O + Isochorismate → 2,3-Dihydro-2,3-dihydroxybenzoate + Pyruvate in the cytosol. isochorismatase (EC 3.3.2.1), encoded by EC3431_RS09795 or WP_000891621.1.
- 2,3-Dihydro-2,3-dihydroxybenzoate + NAD+ ⇌ 2,3-Dihydroxybenzoate + H+ + NADH in the cytosol. 2,3-dihydro-2,3-dihydroxybenzoate dehydrogenase (EC 1.3.1.28), encoded by EC3431_RS09800.

Nicotine degradation
- 2,3-Dimethylmalate ⇌ Propionate + Pyruvate in the cytosol. 2,3-Dimethylmalate pyruvate-lyase, encoded by WP_000639996.1.

Diterpenoid biosynthesis
- 2-Oxoglutarate + Gibberellin A9 + O2 ⇌ CO2 + Gibberellin A4 + Succinate in the cytosol. (Gibberellin-9),2-oxoglutarate:oxygen oxidoreductase (3beta-hydroxylating), encoded by WP_000004027.1.
- 2-Oxoglutarate + Gibberellin 20 + O2 → CO2 + Gibberellin 1 + Succinate in the cytosol. (Gibberellin-20),2-oxoglutarate:oxygen oxidoreductase (3beta-hydroxylating), encoded by WP_000004027.1.

Heparan sulfate degradation
- H2O + Lactulose → D-Fructose + D-Galactose in the cytosol. B-galactosidase (Lactulose), encoded by 670892.3.3304_12.peg.

tRNA Charging
- L-Glutamyl-tRNA(Glu) + H+ + NADPH → L-Glutamate 1-semialdehyde + NADP+ + tRNA (Glu) in the cytosol. glutamyl-tRNA reductase (EC 1.2.1.70), encoded by EC3431_RS06225 or WP_001295619.1.
- ATP + L-glutamate + tRNA (Glu) → AMP + L-Glutamyl-tRNA(Glu) + Diphosphate in the cytosol. Glutamyl-tRNA synthetase (EC 6.1.1.17), encoded by EC3431_RS04305.

Glycosphingolipid metabolism
- gibberellin A1(1-) + H2O → GA2 + D-Galactose in the cytosol. Beta-Galactosidase (EC 3.2.1.23), encoded by EC3431_RS08915 or WP_000177906.1.

Arachidonic acid metabolism
- 5(S)-HPETE(1-) + 2 Reduced glutathione → 5(S)-HETE + Oxidized glutathione + H2O in the cytosol. Glutathione Peroxidase (EC 1.11.1.9), encoded by EC3431_RS18885 or WP_001154168.1.

Bile acid synthesis
- 3a,7a-Dihydroxy-5b-24-oxocholestanoyl-CoA + CoA → chenodeoxycholoyl coenzyme a + Propanoyl-CoA in the cytosol. Propanoyl Coenzyme A C-Acyltransferase cytosolic, encoded by WP_001335915.1 or EC3431_RS08925.
- NAD+ + 5beta-cholestane-3alpha,7alpha,26-triol ⇌ H+ + NADH + 3alpha,7alpha-dihydroxy-5beta-cholestan-26-al in the cytosol. Alcohol Dehydrogenase Bile Acid Biosynthesis, encoded by EC3431_RS21515 or WP_000741518.1 or EC3431_RS06395 or EC3431_RS08660 or WP_001058802.1 or EC3431_RS16985 or WP_000061769.1 or EC3431_RS12125.

Taurine and hypotaurine metabolism
- L-cysteate(1-) + H+ → CO2 + Taurine in the cytosol. 3-Sulfoalanine Carboxy-Lyase (EC 4.1.1.15, 4.1.1.29), encoded by WP_001300904.1 or WP_000978651.1.
- L-arginine + Taurine ⇌ Ornithine + Taurocyamine in the cytosol. L-arginine:taurine amidinotransferase, encoded by EC3431_RS04020 or EC3431_RS13750 or EC3431_RS07100 or EC3431_RS22540.

Histone phosphorylation
- Protein serine ⇌ [Protein]-D-serine in the cytosol. [Protein]-L-serine epimerase, encoded by WP_000201820.1 or EC3431_RS13650.
- ATP + Protein histidine → ADP + H+ + Protein N-pros-phosphohistidine in the cytosol. ATP:protein-L-histidine N(pi)-phosphotransferase, encoded by WP_000095707.1 or EC3431_RS04730 or EC3431_RS11500.

Limonene and pinene degradation
- cis-2-Methyl-5-isopropylhexa-2,5-dienal + H2O + NAD+ ⇌ cis-2-Methyl-5-isopropylhexa-2,5-dienoic acid + 2 H+ + NADH in the cytosol. cis-2-Methyl-5-isopropylhexa-2,5-dienal dehydrogenase, encoded by EC3431_RS00790 or WP_000799956.1.
- H2O + NAD+ + trans-2-Methyl-5-isopropylhexa-2,5-dienal ⇌ 2 H+ + NADH + trans-2-Methyl-5-isopropylhexa-2,5-dienoic acid in the cytosol. trans-2-Methyl-5-isopropylhexa-2,5-dienal dehydrogenase, encoded by EC3431_RS00790 or WP_000799956.1.

Naphthalene degradation
- 2-Methylnaphthalene + Fumarate → Naphthyl-2-methyl-succinic acid in the cytosol. Spore photoproduct lyase (EC 4.1.99.-), encoded by WP_001076997.1.
- Naphthyl-2-methyl-succinic acid + Succinyl-CoA ⇌ Naphthyl-2-methyl-succinyl-CoA + Succinate in the cytosol. Acetyl-CoA:acetoacetyl-CoA transferase, alpha subunit (EC 2.8.3.8) (EC 2.8.3.-), encoded by (EC3431_RS18965 or EC3431_RS05105) and (EC3431_RS05100 or EC3431_RS18965).

D-Arginine and D-ornithine metabolism
- Ornithine ⇌ D-ornithinium(1+) in the cytosol. Ornithine racemase, encoded by EC3431_RS18175 or EC3431_RS04510.

Cyanoamino acid metabolism
- (Z)-Phenylacetaldehyde oxime ⇌ Benzyl cyanide + H2O in the cytosol. (Z)-phenylacetaldehyde-oxime hydro-lyase, encoded by EC3431_RS06115 or EC3431_RS13225.

CoA catabolism
- H2O + pantetheine → cysteaminium + (R)-Pantothenate in the cytosol. (R)-Pantetheine Amidohydrolase (EC 3.5.1.92), encoded by WP_000368506.1 or EC3431_RS0125215.
- N-[(R)-pantothenoyl]-L-cysteinate + ATP ⇌ N-((R)-4-Phosphopantothenoyl)-L-cysteine + ADP + H+ in the cytosol. ATP:Pantothenate 4-Phosphotransferase (EC 2.7.1.33), encoded by EC3431_RS13615.

Lipoate metabolism
- ATP + Lipoate ⇌ lipoyl-AMP(1-) + Diphosphate in the cytosol. RE1944 (EC 2.3.1.65), encoded by EC3431_RS06990 or EC3431_RS06985.

Carbon fixation in photosynthetic organisms
- H2O + Sedoheptulose 1,7-bisphosphate → phosphate + Sedoheptulose 7-phosphate in the cytosol. Sedoheptulose 1,7-bisphosphate 1-phosphohydrolase, encoded by EC3431_RS15200.

Isoquinoline alkaloid biosynthesis
- S-Adenosyl-L-methionine + Phospholipid olefinic fatty acid ⇌ S-Adenosyl-L-homocysteine + H+ + Phospholipid methylene fatty acid in the cytosol. S-Adenosyl-L-methionine:unsaturated-phospholipid methyltransferase, encoded by EC3431_RS18120.

Selenoamino acid metabolism
- H2O + Se-Adenosylselenohomocysteine → Adenosine + Selenohomocysteine in the cytosol. Se-Adenosylselenohomocysteine Hydrolase (EC 3.3.1.1), encoded by WP_000891621.1.
- ATP + H2O + Selenide → AMP + phosphate + Selenophosphate in the cytosol. Selenophosphate Synthase (EC 2.7.9.3), encoded by EC3431_RS0125115 or WP_000371928.1.